Reactions with no subsystem in Citrobacter sp L17
Subsystem of AGORA2 Citrobacter sp L17, a genome-scale metabolic model of Citrobacter sp L17, version 2.01. It holds 30 reactions and 14 genes.

reaction | equation | compartment | EC | gene rule | PMID
ATP synthase (four protons for one ATP), periplasmatic | ADP [cytosol] + 4 H+ [periplasm] + phosphate [cytosol] => ATP [cytosol] + H2O [cytosol] + 3 H+ [cytosol] | several | - | - | -
cytochrome oxidase bd (ubiquinol-8: 2 protons), periplasmatic | 2 H+ [cytosol] + 0.5 O2 [cytosol] + Ubiquinol-8 [cytosol] => H2O [cytosol] + 2 H+ [periplasm] + Ubiquinone-8 [cytosol] | several | - | - | -
formate dehydrogenase (quinone-8: 2 protons), periplasmatic | Formate [cytosol] + 3 H+ [cytosol] + Ubiquinone-8 [cytosol] => CO2 [cytosol] + 2 H+ [periplasm] + Ubiquinol-8 [cytosol] | several | - | - | -
FMNH2-dependent monooxygenase | Reduced FMN + Isethionic acid + O2 => FMN + glycolaldehyde + H2O + H+ + Sulfite | cytosol | 1.14.14.5 | B397_RS22325 | -
FMNH2-dependent monooxygenase (methanesulfonate) | Reduced FMN + methanesulfonate + O2 => formaldehyde + FMN + H2O + H+ + Sulfite | cytosol | 1.14.14.34, 1.14.14.5, 1.14.14. | B397_RS22325 | -
FMNH2-dependent monooxygenase (ethanesulfonate) | ethanesulfonate + Reduced FMN + O2 => Acetaldehyde + FMN + H2O + H+ + Sulfite | cytosol | - | B397_RS22325 | -
FMNH2-dependent monooxygenase (butanesulfonate) | butanesulfonate + Reduced FMN + O2 => Butanal + FMN + H2O + H+ + Sulfite | cytosol | 1.14.14.5 | B397_RS22325 | -
FMN-dependent monooxygenase (hexanesulfonate) | Reduced FMN + hexanesulfonate + O2 => FMN + H2O + H+ + hexanal + Sulfite | cytosol | - | B397_RS22325 | -
FMNH2-dependent monooxygenase (sulfoacetate) | Reduced FMN + O2 + sulfoacetate => FMN + glyoxylate + H2O + H+ + Sulfite | cytosol | - | B397_RS22325 | -
frdo | Reduced ferredoxin + NADP+ => Oxidized ferredoxin + H+ + NADPH | cytosol | 1.18.1.2 | B397_RS12570 | -
hydrogenase (ubiquinone-8: 2 protons), periplasmatic | Hydrogen [cytosol] + 2 H+ [cytosol] + Ubiquinone-8 [cytosol] => 2 H+ [periplasm] + Ubiquinol-8 [cytosol] | several | - | - | -
NADH dehydrogenase (ubiquinone-8 ) | H+ + NADH + Ubiquinone-8 => NAD+ + Ubiquinol-8 | cytosol | 1.6.5.3 | B397_RS23255 or B397_RS05310 | -
NADH dehydrogenase (ubiquinone-8 & 3.5 protons), periplasmatic | 4.5 H+ [cytosol] + NADH [cytosol] + Ubiquinone-8 [cytosol] => 3.5 H+ [periplasm] + NAD+ [cytosol] + Ubiquinol-8 [cytosol] | several | - | - | -
Nitrate reductase (Ubiquinol-8), periplasmatic | 2 H+ [cytosol] + Nitrate [cytosol] + Ubiquinol-8 [cytosol] => H2O [cytosol] + 2 H+ [periplasm] + Nitrite [cytosol] + Ubiquinone-8 [cytosol] | several | - | - | -
nitrite Reductase (NADH) | 5 H+ + 3 NADH + Nitrite => 2 H2O + 3 NAD+ + Ammonium | cytosol | 1.7.1.15 | B397_RS04760 and B397_RS04765 and unknown gene | -
Nitrite reductase (NADP) | 5 H+ + 3 NADPH + Nitrite => 2 H2O + 3 NADP+ + Ammonium | cytosol | 1.7.1.4 | B397_RS04760 or B397_RS04765 | -
Cytochrome c nitrite reductase | 6 Ferricytochrome c + 2 H2O + Ammonium <=> 6 Ferrocytochrome C + 8 H+ + Nitrite | cytosol | 1.7.2.2 | B397_RS11420 | -
cytochrome oxidase bd (menaquinol-8: 2 protons), periplasmatic | 2 H+ [cytosol] + Menaquinol 8 [cytosol] + 0.5 O2 [cytosol] => H2O [cytosol] + 2 H+ [periplasm] + Menaquinone 8 [cytosol] | several | - | - | -
Hydrogenase (menaquinone8: 2 protons), periplasmatic | Hydrogen [cytosol] + 2 H+ [cytosol] + Menaquinone 8 [cytosol] => 2 H+ [periplasm] + Menaquinol 8 [cytosol] | several | - | - | -
Dimethyl sulfoxide reductase (Menaquinol 8) | Dimethyl sulfoxide + Menaquinol 8 => Dimethyl sulfide + H2O + Menaquinone 8 | cytosol | 1.8.5.3 | B397_RS22145 and B397_RS07035 and B397_RS22135 | -
NADH dehydrogenase (menaquinone-8 & 0 protons) | H+ + Menaquinone 8 + NADH => Menaquinol 8 + NAD+ | cytosol | 1.6.5.3 | B397_RS05310 or B397_RS23255 | -
Nitrate reductase (Menaquinol-8), periplasmatic | 2 H+ [cytosol] + Menaquinol 8 [cytosol] + Nitrate [cytosol] => H2O [cytosol] + 2 H+ [periplasm] + Menaquinone 8 [cytosol] + Nitrite [cytosol] | several | - | - | -
bio1 | 0.0030965 10-Formyltetrahydrofolate + 0.0030965 2-Demethylmenaquinone 8 + 0.0030965 5-Methyltetrahydrofolate + 0.0030965 acyl carrier protein + 0.025011 Peptidoglycan polymer (n subunits) + 0.0030965 Adenosylcobalamin + 0.42793 L-alanine + 0.0030965 S-Adenosyl-L-methionine + 0.2467 L-arginine + 0.20083 L-asparagine + 0.20083 L-aspartate + 40.1102 ATP + 0.0030965 calcium(2+) + 0.0030965 Chloride + 0.010648 cardiolipin (tetraoctadecanoyl, n-C18:0) + 0.010648 cardiolipin (14-methyl-hexadecanoyl, anteiso-C17) + 0.010648 cardiolipin (15-methyl-hexadecanoyl, iso-C17) + 0.0030965 CoA + 0.0030965 Co2+ + 0.025011 core oligosaccharide lipid A + 0.084104 CTP + 0.0030965 Cu2+ + 0.076147 L-cysteine + 0.015444 dATP + 0.016597 dCTP + 0.016597 dGTP + DNA replication + 0.02504 dTDP-L-rhamnose + 0.015444 dTTP + 0.0030965 FAD + 0.0030965 Fe2+ + 0.0030965 Fe3+ + 0.21909 L-glutamine + 0.21909 L-glutamate + 0.50987 Glycine + 0.0030965 Reduced glutathione + 0.13541 GTP + 35.5403 H2O + 0.079264 L-histidine + 0.2418 L-isoleucine + 0.0030965 potassium + 0.02504 KDO(2)-lipid IV(A) with laurate + 0.37539 L-leucine + 0.28544 L-lysine + 0.1278 L-methionine + 0.0030965 magnesium + 0.0030965 Mn2+ + 0.0030965 Menaquinone 8 + 0.0030965 NAD+ + 0.0030965 NADP+ + 0.010648 phosphatidylethanolamine (dioctadecanoyl, n-C18:0) + 0.010648 Phosphatidylethanolamine (14-methyl-hexadecanoyl, anteiso-C17) + 0.010648 Phosphatidylethanolamine (15-methyl-hexadecanoyl, iso-C17) + 0.010648 Phosphatidylglycerol (dioctadecanoyl, n-C18:0) + 0.010648 Phosphatidylglycerol (14-methyl-hexadecanoyl, anteiso-C17) + 0.010648 Phosphatidylglycerol (15-methyl-hexadecanoyl, iso-C17) + 0.15452 L-phenylalanine + 0.0030965 Protoheme + 0.18435 L-proline + Protein biosynthesis + 0.0030965 Putrescine + 0.0030965 Pyridoxal 5-phosphate + 0.0030965 Ubiquinone-8 + 0.0030965 Riboflavin + RNA transcription + 0.17946 L-serine + 0.0030965 Siroheme + 0.0030965 sulfate + 0.0030965 Spermidine + 0.0030965 5,6,7,8-Tetrahydrofolate + 0.0030965 Thiamine diphosphate + 0.21107 L-threonine + 0.047202 L-tryptophan + 0.12068 L-tyrosine + 0.025011 Undecaprenyl diphosphate + 0.090832 UTP + 0.35223 L-valine + 0.0030965 Zinc => 0.025011 Peptidoglycan polymer (n-1 subunits) + 40 ADP + 0.0030965 apoprotein + Produced biomass + 0.0030965 Cobinamide + 0.0030965 5,6-Dimethylbenzimidazole + 40 H+ + 39.9969 phosphate + 0.4846 Diphosphate | cytosol | - | - | -
Trimethylamine N-oxide reductase (menaquinol 8) | H+ + Menaquinol 8 + Trimethylamine N-oxide => H2O + Menaquinone 8 + trimethylamine | cytosol | 1.6.6.9 | B397_RS22135 and B397_RS07035 and B397_RS22145 | -
Trimethylamine N-oxide reductase menaquinol 8 (extracellular) irreversible, periplasmatic | H+ [periplasm] + Menaquinol 8 [cytosol] + Trimethylamine N-oxide [periplasm] => H2O [periplasm] + Menaquinone 8 [cytosol] + trimethylamine [periplasm] | several | - | - | -
Trimethylamine N-oxide reductase demethylmenaquinol 8 (extracellular), periplasmatic | 2-Demethylmenaquinol 8 [cytosol] + H+ [periplasm] + Trimethylamine N-oxide [periplasm] <=> 2-Demethylmenaquinone 8 [cytosol] + H2O [periplasm] + trimethylamine [periplasm] | several | - | - | -
Hydrogenase (Demethylmenaquinone-8: 2 protons) | 2-Demethylmenaquinone 8 + Hydrogen => 2-Demethylmenaquinol 8 | cytosol | 1.12.99.6 | (B397_RS07730 or B397_RS13530) and (B397_RS07715 or B397_RS13535) | -
Dimethyl sulfoxide reductase (Demethylmenaquinol 8) | 2-Demethylmenaquinol 8 + Dimethyl sulfoxide => 2-Demethylmenaquinone 8 + Dimethyl sulfide + H2O | cytosol | 1.8.5.3 | B397_RS22145 and B397_RS22135 and B397_RS07035 | -
NADH dehydrogenase (demethylmenaquinone-8 & 0 protons) | 2-Demethylmenaquinone 8 + H+ + NADH => 2-Demethylmenaquinol 8 + NAD+ | cytosol | 1.6.5.3 | B397_RS05310 or B397_RS23255 | -
Trimethylamine N-oxide reductase (demethylmenaquinol 8) | 2-Demethylmenaquinol 8 + H+ + Trimethylamine N-oxide => 2-Demethylmenaquinone 8 + H2O + trimethylamine | cytosol | 1.6.6.9 | B397_RS22145 and B397_RS07035 and B397_RS22135 | -

Genes: B397_RS22145, B397_RS07035, B397_RS22135, B397_RS22325, B397_RS12570, B397_RS07730, B397_RS13530, B397_RS07715, B397_RS13535, B397_RS05310, B397_RS23255, B397_RS04760, B397_RS04765, B397_RS11420